# Cardiolipin Biosynthesis CL(10:0/14:1(11Z)/20:1(11Z)/20:1(13Z)) (SMP0003645, PW004443)

Organism: Saccharomyces cerevisiae
Category: Metabolite Pathway / Metabolic

## Summary
The biosynthesis of cardiolipin (CL) begins in the endoplasmic reticulum. Glycerone phosphate interacts with an NADPH resulting in the release of NADP and glycerol 3-phosphate. Glycerol 3-phosphate reacts with glycerol-3-phosphate O-acyltransferase resulting in the release of 1-acyl-sn-glycerol 3-phosphate (lysophosphatidic acid or LysoPA). The resulting compound reacts with an acyl-CoA via lysophosphatidate acyltransferase, resulting in the release of a phosphatidic acid (PA or 1,2-diacyl-sn-glycerol 3-phosphate). Phosphatidic acid is transported to the mitochondrial outer membrane. Once in, it gets transported into the mitochondrial inner membrane. The phosphatidic acid reacts with cytidine triphosphate through a phosphatidate cytidyltransferase resulting in the release of a CDP-diacylglycerol (CDP-DG). The resulting compound reacts with a glycerol 3-phosphate through a CDP-diacylglycerol-glycerol-3-phosphate 3-phosphatidyltransferase resulting in the release of cytidine monophosphate and phosphatidylglycerophosphate (PGP). PGP reacts with phosphatidylglycerophosphatase GEP4 resulting in the release of phosphatidylglycerol (PG). PG reacts with a CDP-DG through a cardiolipin synthase resulting in the release of CL and cytidine monophosphate. Cardiolipin remodelling begins with the removal of an acyl chain to form 1-monolysocardiolipin (1-MLCL) via the lipase Cld1p. This is followed by the enzyme Taz1p transferring an acyl chain from a phospholipid (e.g. phosphatidylcholine) to reform cardiolipin.

## Proteins
Glycerol-3-phosphate O-acyltransferase 2 (GPT2, P36148); Glycerol-3-phosphate O-acyltransferase 1 (SCT1, P32784); acyl-CoA:lyso-phospholipid acyltransferase (ALE1, Q08548); Probable 1-acyl-sn-glycerol-3-phosphate acyltransferase (SLC1, P33333); Lipase 4 (TGL4, P36165); Lysophosphatidic acid:oleoyl-CoA acyltransferase 1 (LOA1, Q06508); Lipase 5 (TGL5, Q12043); CDP-diacylglycerol--glycerol-3-phosphate 3-phosphatidyltransferase (PGS1, P25578); Phosphatidate cytidylyltransferase, mitochondrial (TAM41, P53230); Phosphatidylglycerophosphatase GEP4, mitochondrial (GEP4, P38812); Protein UPS1, mitochondrial (UPS1, Q05776); Mitochondrial distribution and morphology protein 34 (MDM34, P53083); Phosphatidate cytidylyltransferase (CDS1, P38221); Mitochondrial distribution and morphology protein 35 (MDM35, O60200); Maintenance of mitochondrial morphology protein 1 (MMM1, P41800); Mitochondrial distribution and morphology protein 10 (MDM10, P18409); Mitochondrial distribution and morphology protein 12 (MDM12, Q92328); Cardiolipin synthase (CMP-forming) (CRD1, Q07560); lipase Cldp1 (CENPK1137D_3078, N1P9W4); transacylase Taz1p (CENPK1137D_1833, N1NWI7)

## Metabolites
(2E)-Hexadecenoyl-CoA; 1-MLCL(0:0/16:0/16:0/16:0); 1-palmitoylglycerol 3-phosphate; 2-MLCL(16:0/16:0/16:0/0:0); CDP-DG(10:0/14:1(11Z)); CDP-DG(20:1(11Z)/20:1(13Z)); CL(10:0/14:1(11Z)/20:1(11Z)/20:1(13Z)); Coenzyme A; Cytidine monophosphate; Cytidine triphosphate; Glycerol 3-phosphate; Glycerone phosphate; Hydrogen Ion; NADP; NADPH; PA(10:0/14:1(11Z)); PG(16:0/16:0); PGP(16:0/16:0); Palmityl-CoA; Phosphate; Pyrophosphate; Water

## Steps
1. Hydrogen Ion + Glycerone phosphate + NADPH => NADP + Glycerol 3-phosphate
2. (2E)-Hexadecenoyl-CoA + Glycerol 3-phosphate => Coenzyme A + 1-palmitoylglycerol 3-phosphate; catalyst: Glycerol-3-phosphate O-acyltransferase (GPT2, SCT1)
3. Palmityl-CoA + 1-palmitoylglycerol 3-phosphate => Coenzyme A + PA(10:0/14:1(11Z)); catalyst: oleoyl-CoA: lysophosphatidate acyltransferase (LOA1, ALE1, TGL4, SLC1, TGL5)
4. Transport: PA(10:0/14:1(11Z)) [Endoplasmic Reticulum] => PA(10:0/14:1(11Z)) [Mitochondrial Outer Membrane]; transporter: ERMES COMPLEX (MMM1, MDM12, MDM10, MDM34)
5. Transport: PA(10:0/14:1(11Z)) [Mitochondrial Outer Membrane] => PA(10:0/14:1(11Z)) [Inner Membrane]; transporter: Ups1/Mdm35p heterodimer (UPS1, MDM35)
6. Cytidine triphosphate + Hydrogen Ion + PA(10:0/14:1(11Z)) => CDP-DG(10:0/14:1(11Z)) + Pyrophosphate; catalyst: Phosphatidate cytidylyltransferase (CDS1, TAM41); EC 2.7.7.41
7. CDP-DG(10:0/14:1(11Z)) + Glycerol 3-phosphate => Cytidine monophosphate + PGP(16:0/16:0) + Hydrogen Ion; catalyst: CDP-diacylglycerol--glycerol-3-phosphate 3-phosphatidyltransferase (PGS1); EC 2.7.8.5
8. Water + PGP(16:0/16:0) => PG(16:0/16:0) + Phosphate; catalyst: Phosphatidylglycerophosphatase GEP4, mitochondrial (GEP4); EC 3.1.3.27
9. PG(16:0/16:0) + CDP-DG(20:1(11Z)/20:1(13Z)) => Cytidine monophosphate + Hydrogen Ion + CL(10:0/14:1(11Z)/20:1(11Z)/20:1(13Z)); catalyst: Cardiolipin synthase (CMP-forming) (CRD1); EC 2.7.8.41
10. CL(10:0/14:1(11Z)/20:1(11Z)/20:1(13Z)) => CL(10:0/14:1(11Z)/20:1(11Z)/20:1(13Z)) (the change is not specified)
11. CL(10:0/14:1(11Z)/20:1(11Z)/20:1(13Z)) => 1-MLCL(0:0/16:0/16:0/16:0); catalyst: lipase Cldp1 (CENPK1137D_3078)
12. 1-MLCL(0:0/16:0/16:0/16:0) => 2-MLCL(16:0/16:0/16:0/0:0)
13. 2-MLCL(16:0/16:0/16:0/0:0) => 2-MLCL(16:0/16:0/16:0/0:0) (the change is not specified)
14. 2-MLCL(16:0/16:0/16:0/0:0) => CL(10:0/14:1(11Z)/20:1(11Z)/20:1(13Z)); catalyst: transacylase Taz1p (CENPK1137D_1833)

## References
PMID 8196651, PMID 7961476, PMID 15210723, PMID 7476212, PMID 8789261, PMID 9169874, PMID 11544256, PMID 8196765, PMID 24374639, PMID 7608137, PMID 1332308, PMID 8972579, PMID 8203164